E. coli iJR904 (bioasp/meneco-pp): genome-scale metabolic model of an organism or community that the file does not name
File 1540.sbml in the GitHub repository bioasp/meneco-pp.

The model has 1901 reactions, 1967 metabolites and 0 genes. Metabolites by compartment: cytosol 951, periplasm 418, boundary 299, extraorganism 299.
The model file names no subsystems; reactions are grouped by the subsystem or pathway that their identifiers have in BiGG, VMH, KEGG or MetaCyc, so a group may be only a fragment of its pathway.

Subsystems (reactions, genes):
- Transport, Inner Membrane: 243, 0
- Transport, Outer Membrane Porin: 196, 0
- Glycerophospholipid metabolism: 177, 0
- Exchange/demand reaction: 149, 0
- Alternate Carbon Metabolism: 146, 0
- Cofactor and Prosthetic Group Biosynthesis: 134, 0
- Cell Envelope Biosynthesis: 118, 0
- Nucleotide Salvage Pathway: 105, 0
- Exchange and demand reactions: 85, 0
- Inorganic Ion Transport and Metabolism: 78, 0
- Lipopolysaccharide Biosynthesis / Recycling: 54, 0
- Oxidative Phosphorylation: 41, 0
- Arginine and proline metabolism: 35, 0
- Murein Recycling: 34, 0
- Transport, Outer Membrane: 28, 0
- Membrane Lipid Metabolism: 24, 0
- Purine and Pyrimidine Biosynthesis: 20, 0
- tRNA charging: 18, 0
- Glycolysis / Gluconeogenesis: 16, 0
- Reactions with no subsystem: 13, 0
- Glycine and Serine Metabolism: 13, 0
- Murein Biosynthesis: 13, 0
- Valine, leucine, and isoleucine metabolism: 12, 0
- Threonine and Lysine Metabolism: 12, 0
- Nitrogen metabolism: 11, 0
- Methionine Metabolism: 11, 0
- Tyrosine, Tryptophan, and Phenylalanine Metabolism: 10, 0
- Citric Acid Cycle: 10, 0
- Cysteine Metabolism: 10, 0
- Pentose phosphate pathway: 10, 0
- Pyruvate metabolism: 8, 0
- Alanine and Aspartate Metabolism: 8, 0
- Anaplerotic Reactions: 8, 0
- Methylglyoxal Metabolism: 7, 0
- Histidine metabolism: 7, 0
- Folate Metabolism: 7, 0
- Glutamate metabolism: 4, 0
- Transport, periplasmatic: 3, 0
- Glyoxylate Metabolism: 3, 0
- Alternate Carbon: 2, 0
- ROS Detoxification: 2, 0
- Transport: 2, 0
- Glycine, serine, alanine, and threonine metabolism: 2, 0
- Biomass and maintenance functions: 1, 0
- Glycine, serine and threonine metabolism: 1, 0
- Alternate Carbon and Nitrogen source, Amines and Polyamines Metabolism: 1, 0
- Sulfite metabolism: 1, 0
- Butanoate metabolism: 1, 0
- Fatty acid oxidation: 1, 0
- Ubiquinone and other terpenoid-quinone biosynthesis: 1, 0
- Respiration: 1, 0
- Selenoamino acid metabolism: 1, 0
- Sulfur metabolism: 1, 0
- Cofactor and Prosthetic Group Metabolism: 1, 0
- Nucleotides and nucleic acids: 1, 0